Pool reactions in Homo sapiens
Subsystem of SR (SysBioChalmers/EnzymeConstrained_humanModels), a genome-scale metabolic model of Homo sapiens. It holds 9 reactions and 13 genes.

1. HMR_0010, EC 3.1.1.23
   1-acylglycerol-VLDL pool + H2O → glycerol + fatty acid-VLDL pool  (cytosol)
   Genes: MGLL or ABHD12 or ABHD6

2. HMR_0561
   0.0001 1-acylglycerol-3P-10,13,16,19-doco + 0.0001 1-acylglycerol-3P-10,13,16-docosa + 0.0001 1-acylglycerol-3P-10-heptade + 0.0001 1-acylglycerol-3P-11,14,17-eico + 0.0001 1-acylglycerol-3P-11,14-eicosa + 0.0001 1-acylglycerol-3P-11-docose + 0.0001 1-acylglycerol-3P-11-eico + 0.0001 1-acylglycerol-3P-12,15,18,21-tetra + 0.0001 1-acylglycerol-3P-13,16,19-doco + 0.0001 1-acylglycerol-3P-13,16-docosa + 0.0001 1-acylglycerol-3P-13-docose + 0.0001 1-acylglycerol-3P-13-eicose + 0.0001 1-acylglycerol-3P-13-octade + 0.0001 1-acylglycerol-3P-15-tetra + 0.0081 1-acylglycerol-3P-4,7,10,13,16,19-doco + 0.0016 1-acylglycerol-3P-4,7,10,13,16-docosa + 0.0003 1-acylglycerol-3P-5,8,11,14,17-eico + 0.0001 1-acylglycerol-3P-5,8,11-eico + 0.0001 1-acylglycerol-3P-5-tetrade + 0.0001 1-acylglycerol-3P-6,9,12,15,18,21-tetra + 0.0001 1-acylglycerol-3P-6,9,12,15,18-tetraco + 0.0025 1-acylglycerol-3P-6,9,12,15-octa + 0.0001 1-acylglycerol-3P-6,9-octa + 0.0018 1-acylglycerol-3P-7,10,13,16,19-docosa + 0.0032 1-acylglycerol-3P-7,10,13,16-docosa + 0.0229 1-acylglycerol-3P-7-hexade + 0.0001 1-acylglycerol-3P-7-octade + 0.0001 1-acylglycerol-3P-7-tetrade + 0.0001 1-acylglycerol-3P-8,11,14,17-eico + 0.0001 1-acylglycerol-3P-8,11-eico + 0.0001 1-acylglycerol-3P-9,12,15,18,21-tetra + 0.0001 1-acylglycerol-3P-9,12,15,18-tetraco + 0.0001 1-acylglycerol-3P-9-eicose + 0.0001 1-acylglycerol-3P-9-heptade + 0.0001 1-acylglycerol-3P-9-octade + 0.0001 1-acylglycerol-3P-9-tetrade + 0.0521 1-acylglycerol-3P-arach + 0.0217 1-acylglycerol-3P-cis-vac + 0.0023 1-acylglycerol-3P-dihomo-gamma + 0.0001 1-acylglycerol-3P-docosa + 0.0001 1-acylglycerol-3P-eico + 0.003 1-acylglycerol-3P-gamma-lin + 0.0001 1-acylglycerol-3P-heneico + 0.0001 1-acylglycerol-3P-heptade + 0.0001 1-acylglycerol-3P-hexacosa + 0.0001 1-acylglycerol-3P-hexecose + 0.0001 1-acylglycerol-3P-laur + 0.281 1-acylglycerol-3P-lin + 0.0119 1-acylglycerol-3P-linolen + 0.0024 1-acylglycerol-3P-myrist + 0.0001 1-acylglycerol-3P-nanode + 0.4226 1-acylglycerol-3P-ol + 0.12 1-acylglycerol-3P-palm + 0.0001 1-acylglycerol-3P-palmn + 0.0001 1-acylglycerol-3P-pentade + 0.0384 1-acylglycerol-3P-stea + 0.0001 1-acylglycerol-3P-tetraco + 0.0001 1-acylglycerol-3P-trico + 0.0001 1-acylglycerol-3P-tridec → 1-acylglycerol-3P-bile-PC pool  (cytosol)
   Evidence: PMID 3111757

3. HMR_5238
   LDL remnant → 25 2-lysolecithin pool + apoB100 + 110 CDP-diacylglycerol-LD-PI pool + 220 H+ + 425 PC-LD pool + 30 PE-LD pool + 160 SM pool  (lysosome)

4. HMR_5247
   chylomicron remnant → 2-lysolecithin pool + apoB48 + apoE + 2 cholesterol + 3 cholesterol-ester pool + 2 H+ + PC-LD pool + PE-LD pool + PI pool + PS-LD pool + SM pool + 90 TAG-chylomicron pool  (lysosome)

5. cholesterol-ester pool formation and breakdown
   cholesterol-ester pool ⇌ 0.0004 cholesterol-ester-10,13,16,19-docosa + 0.0004 cholesterol-ester-10,13,16-docosa + 0.0004 cholesterol-ester-10-hepta + 0.0004 cholesterol-ester-11,14,17-eico + 0.0004 cholesterol-ester-11,14-eicosa + 0.0004 cholesterol-ester-11-docose + 0.0004 cholesterol-ester-11-eico + 0.0004 cholesterol-ester-12,15,18,21-tetracosa + 0.0004 cholesterol-ester-13,16,19-doco + 0.0004 cholesterol-ester-13,16-docosa + 0.0004 cholesterol-ester-13-docose + 0.0004 cholesterol-ester-13-eicose + 0.0004 cholesterol-ester-13-octade + 0.0004 cholesterol-ester-15-tetra + 0.0278 cholesterol-ester-4,7,10,13,16,19-doco + 0.0038 cholesterol-ester-4,7,10,13,16-docosa + 0.0116 cholesterol-ester-5,8,11,14,17-eico + 0.0004 cholesterol-ester-5,8,11-eico + 0.0004 cholesterol-ester-5-tetra + 0.0004 cholesterol-ester-6,9,12,15,18,21-tetra + 0.0004 cholesterol-ester-6,9,12,15,18-tetraco + 0.0025 cholesterol-ester-6,9,12,15-octa + 0.0004 cholesterol-ester-6,9-octa + 0.0059 cholesterol-ester-7,10,13,16,19-docosa + 0.0014 cholesterol-ester-7,10,13,16-docosa + 0.0004 cholesterol-ester-7-hexa + 0.0004 cholesterol-ester-7-octade + 0.0004 cholesterol-ester-7-tetrade + 0.0115 cholesterol-ester-8,11,14,17-eico + 0.0004 cholesterol-ester-8,11-eico + 0.0004 cholesterol-ester-9,12,15,18,21-tetra + 0.0004 cholesterol-ester-9,12,15,18-tetraco + 0.0004 cholesterol-ester-9-eicose + 0.0004 cholesterol-ester-9-heptade + 0.0004 cholesterol-ester-9-octa + 0.0004 cholesterol-ester-9-tetrade + 0.1083 cholesterol-ester-arach + 0.025 cholesterol-ester-cis-vac + 0.0215 cholesterol-ester-dihomo-gamma + 0.0004 cholesterol-ester-docosa + 0.0004 cholesterol-ester-eico + 0.0029 cholesterol-ester-gamma-lin + 0.0004 cholesterol-ester-heneico + 0.0004 cholesterol-ester-hepta + 0.0004 cholesterol-ester-hexacosa + 0.0004 cholesterol-ester-hexecose + 0.0004 cholesterol-ester-laur + 0.1915 cholesterol-ester-lin + 0.0084 cholesterol-ester-linolen + 0.0133 cholesterol-ester-myrist + 0.0004 cholesterol-ester-nanode + 0.1545 cholesterol-ester-ol + 0.222 cholesterol-ester-palm + 0.0219 cholesterol-ester-palmn + 0.0004 cholesterol-ester-penta + 0.1498 cholesterol-ester-stea + 0.0004 cholesterol-ester-tetraco + 0.0004 cholesterol-ester-trico + 0.0004 cholesterol-ester-tridec  (lysosome)

6. acyl-CoA pool formation and breakdown
   acyl-CoA pool ⇌ 0.0004 (10Z)-heptadecenoyl-CoA + 0.0004 (11Z)-docosenoyl-CoA + 0.0004 (11Z)-eicosenoyl-CoA + 0.0004 (11Z,14Z)-eicosadienoyl-CoA + 0.0004 (11Z,14Z,17Z)-eicosatrienoyl-CoA + 0.0004 (13Z)-docosenoyl-CoA + 0.0004 (13Z)-eicosenoyl-CoA + 0.0004 (13Z)-octadecenoyl-CoA + 0.0004 (13Z,16Z)-docosadienoyl-CoA + 0.0004 (15Z)-tetracosenoyl-CoA + 0.0038 (4Z,7Z,10Z,13Z,16Z)-docosapentaenoyl-CoA + 0.0278 (4Z,7Z,10Z,13Z,16Z,19Z)-docosahexaenoyl-CoA + 0.0004 (5Z,8Z,11Z)-eicosatrienoyl-CoA + 0.0116 (5Z,8Z,11Z,14Z,17Z)-eicosapentaenoyl-CoA + 0.0004 (6Z,9Z)-octadecadienoyl-CoA + 0.0025 (6Z,9Z,12Z,15Z)-octadecatetraenoyl-CoA + 0.0004 (6Z,9Z,12Z,15Z,18Z)-tetracosapentaenoyl-CoA + 0.0004 (6Z,9Z,12Z,15Z,18Z,21Z)-tetracosahexaenoyl-CoA + 0.0004 (7Z)-octadecenoyl-CoA + 0.0004 (7Z)-tetradecenoyl-CoA + 0.0014 (7Z,10Z,13Z,16Z)-docosatetraenoyl-CoA + 0.0059 (7Z,10Z,13Z,16Z,19Z)-docosapentaenoyl-CoA + 0.0004 (8Z,11Z)-eicosadienoyl-CoA + 0.0115 (8Z,11Z,14Z,17Z)-eicosatetraenoyl-CoA + 0.0004 (9E)-octadecenoyl-CoA + 0.0004 (9E)-tetradecenoyl-CoA + 0.0004 (9Z,12Z,15Z,18Z)-tetracosatetraenoyl-CoA + 0.0004 (9Z,12Z,15Z,18Z,21Z)-tetracosapentaenoyl-CoA + 0.0004 10,13,16,19-docosatetraenoyl-CoA + 0.0004 10,13,16-docosatrienoyl-CoA + 0.0004 12,15,18,21-tetracosatetraenoyl-CoA + 0.0004 13,16,19-docosatrienoyl-CoA + 0.0004 5-tetradecenoyl-CoA + 0.0004 7-hexadecenoyl-CoA + 0.0004 9-eicosenoyl-CoA + 0.0004 9-heptadecenoyl-CoA + 0.1083 arachidonyl-CoA + 0.025 cis-vaccenoyl-CoA + 0.0215 dihomo-gamma-linolenoyl-CoA + 0.0004 docosanoyl-CoA + 0.0004 eicosanoyl-CoA + 0.0029 gamma-linolenoyl-CoA + 0.0004 heneicosanoyl-CoA + 0.0004 heptadecanoyl-CoA + 0.0004 hexacosanoyl-CoA + 0.0004 hexacosenoyl-CoA + 0.0004 lauroyl-CoA + 0.0084 linolenoyl-CoA + 0.1915 linoleoyl-CoA + 0.0133 myristoyl-CoA + 0.0004 nonadecanoyl-CoA + 0.1545 oleoyl-CoA + 0.0219 palmitoleoyl-CoA + 0.222 palmitoyl-CoA + 0.0004 pentadecanoyl-CoA + 0.1498 stearoyl-CoA + 0.0004 tetracosanoyl-CoA + 0.0004 tricosanoyl-CoA + 0.0004 tridecanoyl-CoA  (cytosol)

7. HMR_0553
   0.0001 (10Z)-heptadecenoyl-CoA + 0.0001 (11Z)-docosenoyl-CoA + 0.0001 (11Z)-eicosenoyl-CoA + 0.0001 (11Z,14Z)-eicosadienoyl-CoA + 0.0001 (11Z,14Z,17Z)-eicosatrienoyl-CoA + 0.0001 (13Z)-docosenoyl-CoA + 0.0001 (13Z)-eicosenoyl-CoA + 0.0001 (13Z)-octadecenoyl-CoA + 0.0001 (13Z,16Z)-docosadienoyl-CoA + 0.0001 (15Z)-tetracosenoyl-CoA + 0.0016 (4Z,7Z,10Z,13Z,16Z)-docosapentaenoyl-CoA + 0.0081 (4Z,7Z,10Z,13Z,16Z,19Z)-docosahexaenoyl-CoA + 0.0001 (5Z,8Z,11Z)-eicosatrienoyl-CoA + 0.0003 (5Z,8Z,11Z,14Z,17Z)-eicosapentaenoyl-CoA + 0.0001 (6Z,9Z)-octadecadienoyl-CoA + 0.0025 (6Z,9Z,12Z,15Z)-octadecatetraenoyl-CoA + 0.0001 (6Z,9Z,12Z,15Z,18Z)-tetracosapentaenoyl-CoA + 0.0001 (6Z,9Z,12Z,15Z,18Z,21Z)-tetracosahexaenoyl-CoA + 0.0001 (7Z)-octadecenoyl-CoA + 0.0001 (7Z)-tetradecenoyl-CoA + 0.0032 (7Z,10Z,13Z,16Z)-docosatetraenoyl-CoA + 0.0018 (7Z,10Z,13Z,16Z,19Z)-docosapentaenoyl-CoA + 0.0001 (8Z,11Z)-eicosadienoyl-CoA + 0.0001 (8Z,11Z,14Z,17Z)-eicosatetraenoyl-CoA + 0.0001 (9E)-octadecenoyl-CoA + 0.0001 (9E)-tetradecenoyl-CoA + 0.0001 (9Z,12Z,15Z,18Z)-tetracosatetraenoyl-CoA + 0.0001 (9Z,12Z,15Z,18Z,21Z)-tetracosapentaenoyl-CoA + 0.0001 10,13,16,19-docosatetraenoyl-CoA + 0.0001 10,13,16-docosatrienoyl-CoA + 0.0001 12,15,18,21-tetracosatetraenoyl-CoA + 0.0001 13,16,19-docosatrienoyl-CoA + 0.0001 5-tetradecenoyl-CoA + 0.0229 7-hexadecenoyl-CoA + 0.0001 9-eicosenoyl-CoA + 0.0001 9-heptadecenoyl-CoA + 0.0521 arachidonyl-CoA + 0.0217 cis-vaccenoyl-CoA + 0.0023 dihomo-gamma-linolenoyl-CoA + 0.0001 docosanoyl-CoA + 0.0001 eicosanoyl-CoA + 0.003 gamma-linolenoyl-CoA + 0.0001 heneicosanoyl-CoA + 0.0001 heptadecanoyl-CoA + 0.0001 hexacosanoyl-CoA + 0.0001 hexacosenoyl-CoA + 0.0001 lauroyl-CoA + 0.0119 linolenoyl-CoA + 0.281 linoleoyl-CoA + 0.0024 myristoyl-CoA + 0.0001 nonadecanoyl-CoA + 0.4226 oleoyl-CoA + 0.0001 palmitoleoyl-CoA + 0.12 palmitoyl-CoA + 0.0001 pentadecanoyl-CoA + 0.0384 stearoyl-CoA + 0.0001 tetracosanoyl-CoA + 0.0001 tricosanoyl-CoA + 0.0001 tridecanoyl-CoA → acyl-CoA-bile-PC pool  (cytosol)
   Evidence: PMID 3111757

8. HMR_0031
   0.19 1,2-diacylglycerol-LD-TAG pool + 0.0014 1-acyl-PE pool + 0.0024 1-radyl-2-acyl-sn-glycero-3-phosphocholine + 0.0006 2-lysolecithin pool + 0.005 cholesterol + 0.34 cholesterol-ester pool + 0.0008 O-1-alk-1-enyl-2-acyl-sn-glycero-3-phosphoethanolamine + 0.0092 PC-LD pool + 0.0034 PE-LD pool + 0.0016 PI pool + 0.0002 PS-LD pool + 0.0004 SM pool + 0.44 TAG-LD pool + 0.005 fatty acid pool → lipid droplet  (cytosol)
   Genes: PLIN3 or PLIN2 or PLIN4 or BSCL2 or FITM2

9. HMR_0032
   lipid droplet → 0.19 1,2-diacylglycerol-LD-TAG pool + 0.0014 1-acyl-PE pool + 0.0024 1-radyl-2-acyl-sn-glycero-3-phosphocholine + 0.0006 2-lysolecithin pool + 0.005 cholesterol + 0.34 cholesterol-ester pool + 0.0008 O-1-alk-1-enyl-2-acyl-sn-glycero-3-phosphoethanolamine + 0.0092 PC-LD pool + 0.0034 PE-LD pool + 0.0016 PI pool + 0.0002 PS-LD pool + 0.0004 SM pool + 0.44 TAG-LD pool + 0.005 fatty acid pool  (cytosol)
   Genes: PRKACA or PRKACB or PPP1CA or PPP1CC or PPP1CB

Genes: MGLL, ABHD12, ABHD6, PLIN3, PLIN2, PLIN4, BSCL2, FITM2, PRKACA, PRKACB, PPP1CA, PPP1CC, PPP1CB